A KEGG organism pathway
Organism: Lacticaseibacillus chiayiensis (Prokaryotes > Bacteria > Bacilli > Lacticaseibacillus)
The steps and any description are KEGG's general ones. This genome's genes are matched to them by orthology.

Reactions
- Catechol => 2-Hydroxymuconate semialdehyde. Catechol + Oxygen <=> 2-Hydroxymuconate semialdehyde (R00816, EC 1.13.11.2). Catalysed by catechol 2,3-dioxygenase: KG086_04890.
- 2-Hydroxymuconate <=> gamma-Oxalocrotonate (R03966, EC 5.3.2.6). Catalysed by 4-oxalocrotonate tautomerase: KG086_06580.
- Acetaldehyde => Acetyl-CoA. Acetaldehyde + CoA + NAD+ <=> Acetyl-CoA + NADH + H+ (R00228, EC 1.2.1.10). Catalysed by acetaldehyde dehydrogenase / alcohol dehydrogenase: adhE (KG086_03105).
- 4-Methylcatechol => 2-Hydroxy-5-methyl-cis,cis-muconic semialdehyde. 4-Methylcatechol + Oxygen <=> 2-Hydroxy-5-methyl-cis,cis-muconic semialdehyde (R05295, EC 1.13.11.2). Catalysed by catechol 2,3-dioxygenase: KG086_04890.
- 2-Hydroxy-5-methyl-cis,cis-muconate <=> 2-Oxo-5-methyl-cis-muconate (R05389, EC 5.3.2.6). Catalysed by 4-oxalocrotonate tautomerase: KG086_06580.
- 4-Methylbenzyl alcohol => p-Tolualdehyde. 4-Methylbenzyl alcohol + NAD+ <=> p-Tolualdehyde + NADH + H+ (R05282, EC 1.1.1.90). Catalysed by aryl-alcohol dehydrogenase: KG086_12230.
- 2-Methylbenzyl alcohol => 2-Methylbenzaldehyde. 2-Methylbenzyl alcohol + NAD+ <=> 2-Methylbenzaldehyde + NADH + H+ (R05348, EC 1.1.1.90). Catalysed by aryl-alcohol dehydrogenase: KG086_12230.
- 3-Methylbenzyl alcohol => 3-Methylbenzaldehyde. 3-Methylbenzyl alcohol + NAD+ <=> 3-Methylbenzaldehyde + NADH + H+ (R05347, EC 1.1.1.90). Catalysed by aryl-alcohol dehydrogenase: KG086_12230.
- Benzyl alcohol => Benzaldehyde. Benzyl alcohol + NAD+ <=> Benzaldehyde + NADH + H+ (R01763, EC 1.1.1.90). Catalysed by aryl-alcohol dehydrogenase: KG086_12230.
- 2-Carboxy-2,5-dihydro-5-oxofuran-2-acetate => 2-Oxo-2,3-dihydrofuran-5-acetate. 2-Carboxy-2,5-dihydro-5-oxofuran-2-acetate <=> 2-Oxo-2,3-dihydrofuran-5-acetate + CO2 (R03470, EC 4.1.1.44). Catalysed by 4-carboxymuconolactone decarboxylase: KG086_05190.
- 2,3-Dihydroxytoluene => 2-Hydroxy-6-keto-2,4-heptadienoate. 2,3-Dihydroxytoluene + Oxygen <=> 2-Hydroxy-6-keto-2,4-heptadienoate (R04089, EC 1.13.11.2). Catalysed by catechol 2,3-dioxygenase: KG086_04890.
- 3-Vinylcatechol => 2-Hydroxy-6-oxoocta-2,4,7-trienoate. 3-Vinylcatechol + Oxygen <=> 2-Hydroxy-6-oxoocta-2,4,7-trienoate (R05404, EC 1.13.11.2). Catalysed by catechol 2,3-dioxygenase: KG086_04890.
- 1-Hydroxymethylnaphthalene => 1-Naphthaldehyde. 1-Hydroxymethylnaphthalene + NAD+ <=> 1-Naphthaldehyde + NADH + H+ (R06917, EC 1.1.1.1). Catalysed by acetaldehyde dehydrogenase / alcohol dehydrogenase: adhE.
- (2-Naphthyl)methanol => 2-Naphthaldehyde. (2-Naphthyl)methanol + NAD+ <=> 2-Naphthaldehyde + NADH + H+ (R06927, EC 1.1.1.1). Catalysed by acetaldehyde dehydrogenase / alcohol dehydrogenase: adhE.

The pathway described above: Degradation of aromatic compounds - Lacticaseibacillus chiayiensis
KEGG pathway lchi01220
Class: Pathway map
